guanosine nucleotides degradation III in an organism or community that the file does not name
Subsystem of B_thetaiotaomicron_VPI5482 (cumbof/muODE), a genome-scale metabolic model of an organism or community that the file does not name. It holds 26 reactions and 3 genes.

- H2O + AMP → Phosphate + Adenosine in the cytosol. Adenosine 5'-monophosphate phosphohydrolase (EC 3.1.3.5), encoded by NC_004663_1_4108.
- Phosphate + Adenosine ⇌ Adenine + Ribose 1-phosphate in the cytosol. Adenosine:phosphate alpha-D-ribosyltransferase (EC 2.4.2.1), encoded by NC_004663_1_1929 or NC_004663_1_4502.
- Phosphate + Deoxyadenosine ⇌ Adenine + deoxyribose-1-phosphate in the cytosol. Deoxyadenosine:orthophosphate ribosyltransferase (EC 2.4.2.1), encoded by NC_004663_1_1929 or NC_004663_1_4502.
- Phosphate + Deoxyguanosine ⇌ Guanine + deoxyribose-1-phosphate in the cytosol. Deoxyguanosine:orthophosphate ribosyltransferase (EC 2.4.2.1), encoded by NC_004663_1_1929 or NC_004663_1_4502.
- Phosphate + Guanosine ⇌ Ribose 1-phosphate + Guanine in the cytosol. guanosine:phosphate alpha-D-ribosyltransferase (EC 2.4.2.1), encoded by NC_004663_1_1929 or NC_004663_1_4502.
- Phosphate + Inosine ⇌ Ribose 1-phosphate + HYXN in the cytosol. inosine:phosphate alpha-D-ribosyltransferase (EC 2.4.2.1), encoded by NC_004663_1_1929 or NC_004663_1_4502.
- Phosphate + Deoxyinosine ⇌ HYXN + deoxyribose-1-phosphate in the cytosol. Deoxyinosine:orthophosphate ribosyltransferase (EC 2.4.2.1), encoded by NC_004663_1_1929 or NC_004663_1_4502.
- Phosphate + Deoxyuridine ⇌ Uracil + deoxyribose-1-phosphate in the cytosol. deoxyuridine:orthophosphate 2-deoxy-D-ribosyltransferase (EC 2.4.2.1), encoded by NC_004663_1_1929 or NC_004663_1_4502.
- Phosphate + Nebularine ⇌ Ribose 1-phosphate + Purine in the cytosol. purine-nucleoside:phosphate ribosyltransferase (EC 2.4.2.1), encoded by NC_004663_1_1929 or NC_004663_1_4502.
- H2O + CMP → Phosphate + Cytidine in the cytosol. Cytidine-5'-monophosphate phosphohydrolase (EC 3.1.3.5), encoded by NC_004663_1_4108.
- H2O + UMP → Phosphate + Uridine in the cytosol. Uridine 5'-monophosphate phosphohydrolase (EC 3.1.3.5), encoded by NC_004663_1_4108.
- H2O + IMP → Phosphate + Inosine in the cytosol. Inosine 5'-monophosphate phosphohydrolase (EC 3.1.3.5), encoded by NC_004663_1_4108.
- H2O + GMP → Phosphate + Guanosine in the cytosol. Guanosine 5'-monophosphate phosphohydrolase (EC 3.1.3.5), encoded by NC_004663_1_4108.
- H2O + dTMP → Phosphate + Thymidine in the cytosol. Thymidylate 5'-phosphohydrolase (EC 3.1.3.5), encoded by NC_004663_1_4108.
- H2O + dCMP → Phosphate + Deoxycytidine in the cytosol. 2'-Deoxycytidine 5'-monophosphate phosphohydrolase (EC 3.1.3.5), encoded by NC_004663_1_4108.
- H2O + dGMP → Phosphate + Deoxyguanosine in the cytosol. 2'-Deoxyguanosine 5'-monophosphate phosphohydrolase (EC 3.1.3.5), encoded by NC_004663_1_4108.
- H2O + dAMP → Phosphate + Deoxyadenosine in the cytosol. 2'-Deoxyadenosine 5'-monophosphate phosphohydrolase (EC 3.1.3.5), encoded by NC_004663_1_4108.
- H2O + dUMP → Phosphate + Deoxyuridine in the cytosol. 2'-Deoxyuridine 5'-monophosphate phosphohydrolase (EC 3.1.3.5), encoded by NC_004663_1_4108.
- H2O + Nicotinamide ribonucleotide → Phosphate + N-Ribosylnicotinamide in the cytosol. Nicotinamide ribonucleotide phosphohydrolase (EC 3.1.3.5), encoded by NC_004663_1_4108.
- Phosphate + N-Ribosylnicotinamide → H+ + Ribose 1-phosphate + Nicotinamide in the cytosol. N-Ribosylnicotinamide:orthophosphate ribosyltransferase (EC 2.4.2.1), encoded by NC_004663_1_1929 or NC_004663_1_4502.
- H2O + XMP → Phosphate + Xanthosine in the cytosol. Xanthosine 5'-phosphate phosphohydrolase (EC 3.1.3.5), encoded by NC_004663_1_4108.
- Phosphate + Xanthosine → Ribose 1-phosphate + XAN in the cytosol. Xanthosine:orthophosphate ribosyltransferase (EC 2.4.2.1), encoded by NC_004663_1_1929 or NC_004663_1_4502.
- H2O + Nicotinate ribonucleotide → Phosphate + Nicotinate D-ribonucleoside in the cytosol. Nicotinate D-ribonucleotide phosphohydrolase (EC 3.1.3.5), encoded by NC_004663_1_4108.
- Phosphate + Nicotinate D-ribonucleoside → H+ + Ribose 1-phosphate + Niacin in the cytosol. Nicotinate D-ribonucleoside:orthophosphate ribosyltransferase (EC 2.4.2.1), encoded by NC_004663_1_1929 or NC_004663_1_4502.
- H2O + 5'-Ribonucleotide → H+ + Phosphate + Ribonucleoside in the cytosol. 5'-ribonucleotide phosphohydrolase (EC 3.1.3.5), encoded by NC_004663_1_4108.
- H2O + dIMP → Phosphate + Deoxyinosine in the cytosol. 5'-nucleotidase (dIMP) (EC 3.1.3.5), encoded by NC_004663_1_4108.

Genes: NC_004663_1_4108, NC_004663_1_1929, NC_004663_1_4502